Propanoate metabolism in Chlamydomonas reinhardtii
Subsystem of iCre1355_auto (FarukEfe/McMasterU-iGEM-2025-Modelling), a genome-scale metabolic model of Chlamydomonas reinhardtii. It holds 21 reactions and 17 genes.

1. 1-aminocyclopropane-1-carboxylate aminohydrolase (isomerizing), chloroplast, EC 3.5.99.7
   1-Aminocyclopropane-1-carboxylate + H2O ⇌ 2-Oxobutanoate + Ammonium  (chloroplast)
   Genes: Cre07.g319320.t1.1 or Cre07.g319400.t1.2

2. propanoyl-CoA:formate C-propanoyltransferase, chloroplast, EC 2.3.1, 2.3.1.54
   2-Oxobutanoate + CoA → Propanoyl-CoA + Formate  (chloroplast)
   Genes: Cre01.g044800.t1.2

3. 1-aminocyclopropane-1-carboxylate aminohydrolase (isomerizing), mitochondria, EC 3.5.99.7
   1-Aminocyclopropane-1-carboxylate + H2O ⇌ 2-Oxobutanoate + Ammonium  (mitochondria)
   Genes: Cre07.g319320.t1.1 or Cre07.g319400.t1.2

4. propanoyl-CoA:formate C-propanoyltransferase, mitochondria, EC 2.3.1, 2.3.1.54
   2-Oxobutanoate + CoA → Propanoyl-CoA + Formate  (mitochondria)
   Genes: Cre01.g044800.t1.2

5. propionyladenylate:CoA propionyltransferase
   Propionyladenylate + CoA ⇌ AMP + Propanoyl-CoA + H+  (mitochondria)
   Genes: Cre07.g353450.t1.2

6. ATP:propanoate adenyltransferase
   ATP + Propionate (n-C3:0) ⇌ Diphosphate + Propionyladenylate  (mitochondria)
   Genes: Cre07.g353450.t1.2

7. ATP:propanoate phosphotransferase, chloroplast, EC 2.7.2.15
   ATP + Propionate (n-C3:0) ⇌ ADP + Propanoyl phosphate  (chloroplast)
   Genes: Cre17.g709850.t1.2 or Cre09.g396700.t1.2

8. propanoyl-CoA:phosphate propanoyltransferase, chloroplast, EC 2.3.1.222, 2.3.1.8
   Propanoyl phosphate + CoA → Propanoyl-CoA + Phosphate  (chloroplast)
   Genes: Cre17.g699000.t1.2 or Cre17.g699000.t2.1 or Cre09.g396650.t1.2

9. ATP:propanoate phosphotransferase, mitochondria, EC 2.7.2.15
   ATP + Propionate (n-C3:0) ⇌ ADP + Propanoyl phosphate  (mitochondria)
   Genes: Cre17.g709850.t1.2 or Cre09.g396700.t1.2

10. propanoyl-CoA:phosphate propanoyltransferase, mitochondria, EC 2.3.1.222, 2.3.1.8
   Propanoyl phosphate + CoA → Propanoyl-CoA + Phosphate  (mitochondria)
   Genes: Cre17.g699000.t1.2 or Cre17.g699000.t2.1 or Cre09.g396650.t1.2

11. 3-Hydroxypropionyl-CoA hydro-lyase, mitochondria
   3-Hydroxypropionyl-CoA ⇌ Propenoyl-CoA + H2O  (mitochondria)
   Genes: Cre10.g463150.t1.1 or Cre16.g695050.t1.2 or Cre03.g190850.t1.2

12. 3-oxopropionyl-CoA:NAD+ oxidoreductase
   Malonyl-CoA + NADPH + H+ ⇌ 3-oxopropionyl-CoA + NADP+ + H2O  (cytosol)

13. 3-hydroxypropionyl-CoA:NADP+ oxidoreductase, EC 1.1.1.-
   3-oxopropionyl-CoA + NADPH + H+ ⇌ 3-Hydroxypropionyl-CoA + NADP+  (cytosol)

14. 3-Hydroxypropionyl-CoA hydro-lyase, EC 4.2.1.116, 4.2.1.17
   3-Hydroxypropionyl-CoA ⇌ Propenoyl-CoA + H2O  (cytosol)
   Genes: Cre16.g695050.t1.2 or Cre02.g091850.t1.2

15. propanoyl-CoA:NADP+ 2-oxidoreductase, EC 1.3.1.-, 1.3.1.84
   Propanoyl-CoA + NADP+ ⇌ Propenoyl-CoA + NADPH + H+  (cytosol)

16. 3-hydroxyisobutyryl-CoA hydrolase
   3-Hydroxypropionyl-CoA + H2O → 3-Hydroxypropanoate + CoA + H+  (cytosol)
   Genes: Cre06.g278215.t1.1

17. propanoyl-CoA:NADP+ 2-oxidoreductase, nucleus, EC 1.3.1.-, 1.3.1.84
   Propanoyl-CoA + NADP+ ⇌ Propenoyl-CoA + NADPH + H+  (nucleus)

18. malonyl-CoA decarboxylase, EC 4.1.1.9
   Malonyl-CoA → Acetyl-CoA + CO2  (cytosol)
   Genes: Cre02.g145200.t1.1

19. Propanoate:CoA ligase (AMP-forming), cytosol
   ATP + Propionate (n-C3:0) + CoA → AMP + Diphosphate + Propanoyl-CoA  (cytosol)
   Genes: Cre01.g071662.t1.1

20. Propanoate:CoA ligase (AMP-forming), chloroplast, EC 6.2.1.17
   ATP + Propionate (n-C3:0) + CoA → AMP + Diphosphate + Propanoyl-CoA + H+  (chloroplast)
   Genes: Cre01.g055408.t1.1

21. Propanoate:CoA ligase (AMP-forming), mitochondria, EC 6.2.1.17
   ATP + Propionate (n-C3:0) + CoA → AMP + Diphosphate + Propanoyl-CoA + H+  (mitochondria)
   Genes: Cre07.g353450.t1.2

Genes: Cre07.g319320.t1.1, Cre07.g319400.t1.2, Cre07.g353450.t1.2, Cre17.g709850.t1.2, Cre09.g396700.t1.2, Cre16.g695050.t1.2, Cre02.g091850.t1.2, Cre10.g463150.t1.1, Cre03.g190850.t1.2, Cre06.g278215.t1.1, Cre02.g145200.t1.1, Cre01.g044800.t1.2, Cre17.g699000.t1.2, Cre17.g699000.t2.1, Cre09.g396650.t1.2, Cre01.g071662.t1.1, Cre01.g055408.t1.1